Escherichia coli str. K-12 substr. MG1655 (HanhanXioyoge/ECOMAP): Reactions with no subsystem (part 10 of 10)
Organism: Escherichia coli str. K-12 substr. MG1655
1246 reactions and 275 genes.

- R-3-hydroxypalmitoyl-[acyl-carrier protein] [cytosol] + NADP+ [cytosol] + 0.000332197 prot_pool pseudometabolite for unmeasured proteins [autoPACMEN] -> 3-Oxohexadecanoyl-[acyl-carrier protein] [cytosol] + H+ [cytosol] + NADPH [cytosol]. 3-oxoacyl-[acyl-carrier-protein] reductase (n-C16:0) (EC 1.1.1.100, 2.3.1.-, 2.3.1.85, 2.3.1.86), encoded by fabG. KEGG R04543; MetaNetX MNXR94946.
- Cys Gly [extracellular space] + 2.44696e-05 prot_pool pseudometabolite for unmeasured proteins [autoPACMEN] -> Cys Gly [periplasm]. L-Cysteinylglycine transport via diffusion (extracellular to periplasm), encoded by ompN or phoE or ompF or ompC. MetaNetX MNXR96658.
- Cys Gly [periplasm] + 2.44696e-05 prot_pool pseudometabolite for unmeasured proteins [autoPACMEN] -> Cys Gly [extracellular space]. L-Cysteinylglycine transport via diffusion (extracellular to periplasm), encoded by ompN or phoE or ompF or ompC. MetaNetX MNXR96658.
- 3-Oxohexanoyl-[acyl-carrier protein] [cytosol] + H+ [cytosol] + NADPH [cytosol] + 0.000222339 prot_pool pseudometabolite for unmeasured proteins [autoPACMEN] -> (R)-3-Hydroxyhexanoyl-[acyl-carrier protein] [cytosol] + NADP+ [cytosol]. 3-oxoacyl-[acyl-carrier-protein] reductase (n-C6:0) (EC 1.1.1.100, 2.3.1.-, 2.3.1.85, 2.3.1.86), encoded by fabG. KEGG R04953; MetaNetX MNXR94952.
- (R)-3-Hydroxyhexanoyl-[acyl-carrier protein] [cytosol] + NADP+ [cytosol] + 0.000332197 prot_pool pseudometabolite for unmeasured proteins [autoPACMEN] -> 3-Oxohexanoyl-[acyl-carrier protein] [cytosol] + H+ [cytosol] + NADPH [cytosol]. 3-oxoacyl-[acyl-carrier-protein] reductase (n-C6:0) (EC 1.1.1.100, 2.3.1.-, 2.3.1.85, 2.3.1.86), encoded by fabG. KEGG R04953; MetaNetX MNXR94952.
- 3-Oxooctanoyl-[acyl-carrier protein] [cytosol] + H+ [cytosol] + NADPH [cytosol] + 0.000222339 prot_pool pseudometabolite for unmeasured proteins [autoPACMEN] -> (R)-3-Hydroxyoctanoyl-[acyl-carrier protein] [cytosol] + NADP+ [cytosol]. 3-oxoacyl-[acyl-carrier-protein] reductase (n-C8:0) (EC 1.1.1.100, 2.3.1.-, 2.3.1.85, 2.3.1.86), encoded by fabG. KEGG R04536; MetaNetX MNXR94953.
- (R)-3-Hydroxyoctanoyl-[acyl-carrier protein] [cytosol] + NADP+ [cytosol] + 0.000332197 prot_pool pseudometabolite for unmeasured proteins [autoPACMEN] -> 3-Oxooctanoyl-[acyl-carrier protein] [cytosol] + H+ [cytosol] + NADPH [cytosol]. 3-oxoacyl-[acyl-carrier-protein] reductase (n-C8:0) (EC 1.1.1.100, 2.3.1.-, 2.3.1.85, 2.3.1.86), encoded by fabG. KEGG R04536; MetaNetX MNXR94953.
- Oxidized glutathione [extracellular space] + 2.44696e-05 prot_pool pseudometabolite for unmeasured proteins [autoPACMEN] -> Oxidized glutathione [periplasm]. Glutathione (ox) transport via diffusion (extracellular to periplasm), encoded by ompN or phoE or ompF or ompC. MetaNetX MNXR100443.
- Oxidized glutathione [periplasm] + 2.44696e-05 prot_pool pseudometabolite for unmeasured proteins [autoPACMEN] -> Oxidized glutathione [extracellular space]. Glutathione (ox) transport via diffusion (extracellular to periplasm), encoded by ompN or phoE or ompF or ompC. MetaNetX MNXR100443.
- Acetoacetyl-ACP [cytosol] + H+ [cytosol] + NADPH [cytosol] + 0.000199829 prot_pool pseudometabolite for unmeasured proteins [autoPACMEN] -> (3R)-3-Hydroxyacyl-[acyl-carrier protein] [cytosol] + NADP+ [cytosol]. 3-oxoacyl-[acyl-carrier-protein] reductase (n-C4:0) (EC 1.1.1.100), encoded by fabG. MetaNetX MNXR94950.
- (3R)-3-Hydroxyacyl-[acyl-carrier protein] [cytosol] + NADP+ [cytosol] + 0.000252417 prot_pool pseudometabolite for unmeasured proteins [autoPACMEN] -> Acetoacetyl-ACP [cytosol] + H+ [cytosol] + NADPH [cytosol]. 3-oxoacyl-[acyl-carrier-protein] reductase (n-C4:0) (EC 1.1.1.100), encoded by fabG. MetaNetX MNXR94950.
- 3-Oxodecanoyl-[acyl-carrier protein] [cytosol] + H+ [cytosol] + NADPH [cytosol] + 0.000222339 prot_pool pseudometabolite for unmeasured proteins [autoPACMEN] -> (R)-3-Hydroxydecanoyl-[acyl-carrier protein] [cytosol] + NADP+ [cytosol]. 3-oxoacyl-[acyl-carrier-protein] reductase (n-C10:0) (EC 1.1.1.100, 2.3.1.-, 2.3.1.85, 2.3.1.86), encoded by fabG. KEGG R04534; MetaNetX MNXR94941.
- (R)-3-Hydroxydecanoyl-[acyl-carrier protein] [cytosol] + NADP+ [cytosol] + 0.000332197 prot_pool pseudometabolite for unmeasured proteins [autoPACMEN] -> 3-Oxodecanoyl-[acyl-carrier protein] [cytosol] + H+ [cytosol] + NADPH [cytosol]. 3-oxoacyl-[acyl-carrier-protein] reductase (n-C10:0) (EC 1.1.1.100, 2.3.1.-, 2.3.1.85, 2.3.1.86), encoded by fabG. KEGG R04534; MetaNetX MNXR94941.
- 3-Oxooctadecanoyl-[acyl-carrier protein] [cytosol] + H+ [cytosol] + NADPH [cytosol] + 0.000199829 prot_pool pseudometabolite for unmeasured proteins [autoPACMEN] -> (R)-3-Hydroxyoctadecanoyl-[acyl-carrier protein] [cytosol] + NADP+ [cytosol]. 3-oxoacyl-[acyl-carrier-protein] reductase (n-C18:0) (EC 1.1.1.100), encoded by fabG. MetaNetX MNXR94948.
- (R)-3-Hydroxyoctadecanoyl-[acyl-carrier protein] [cytosol] + NADP+ [cytosol] + 0.000252417 prot_pool pseudometabolite for unmeasured proteins [autoPACMEN] -> 3-Oxooctadecanoyl-[acyl-carrier protein] [cytosol] + H+ [cytosol] + NADPH [cytosol]. 3-oxoacyl-[acyl-carrier-protein] reductase (n-C18:0) (EC 1.1.1.100), encoded by fabG. MetaNetX MNXR94948.
- Reduced glutathione [extracellular space] + 2.44696e-05 prot_pool pseudometabolite for unmeasured proteins [autoPACMEN] -> Reduced glutathione [periplasm]. Glutathione transport via diffusion (extracellular to periplasm), encoded by ompN or phoE or ompF or ompC. MetaNetX MNXR100449.
- Reduced glutathione [periplasm] + 2.44696e-05 prot_pool pseudometabolite for unmeasured proteins [autoPACMEN] -> Reduced glutathione [extracellular space]. Glutathione transport via diffusion (extracellular to periplasm), encoded by ompN or phoE or ompF or ompC. MetaNetX MNXR100449.
- Psicoselysine [cytosol] + 0.000643869 prot_pool pseudometabolite for unmeasured proteins [autoPACMEN] -> Fructoselysine [cytosol]. Fructoselysine 3-epimerase, encoded by frlC. Rhea 28390, 28391; MetaNetX MNXR99654.
- Fructoselysine [cytosol] + 0.000643869 prot_pool pseudometabolite for unmeasured proteins [autoPACMEN] -> Psicoselysine [cytosol]. Fructoselysine 3-epimerase, encoded by frlC. Rhea 28390, 28391; MetaNetX MNXR99654.
- Tungstate [extracellular space] + 2.44696e-05 prot_pool pseudometabolite for unmeasured proteins [autoPACMEN] -> Tungstate [periplasm]. Tungstate transport via diffusion (extracellular to periplasm), encoded by ompN or ompF or ompC or phoE. Rhea 32839, 32840; MetaNetX MNXR104979.
- Tungstate [periplasm] + 2.44696e-05 prot_pool pseudometabolite for unmeasured proteins [autoPACMEN] -> Tungstate [extracellular space]. Tungstate transport via diffusion (extracellular to periplasm), encoded by ompN or ompF or ompC or phoE. Rhea 32839, 32840; MetaNetX MNXR104979.
- L-Galactonate [extracellular space] + 2.44696e-05 prot_pool pseudometabolite for unmeasured proteins [autoPACMEN] -> L-Galactonate [periplasm]. L-galactonate transport via diffusion (extracellular to periplasm), encoded by ompF or ompC or ompN or phoE. MetaNetX MNXR99959.
- L-Galactonate [periplasm] + 2.44696e-05 prot_pool pseudometabolite for unmeasured proteins [autoPACMEN] -> L-Galactonate [extracellular space]. L-galactonate transport via diffusion (extracellular to periplasm), encoded by ompF or ompC or ompN or phoE. MetaNetX MNXR99959.
- D-Malate [extracellular space] + 2.44696e-05 prot_pool pseudometabolite for unmeasured proteins [autoPACMEN] -> D-Malate [periplasm]. D-Malate transport via diffusion (extracellular to periplasm), encoded by phoE or ompN or ompC or ompF. MetaNetX MNXR101341.
- D-Malate [periplasm] + 2.44696e-05 prot_pool pseudometabolite for unmeasured proteins [autoPACMEN] -> D-Malate [extracellular space]. D-Malate transport via diffusion (extracellular to periplasm), encoded by phoE or ompN or ompC or ompF. MetaNetX MNXR101341.
- Orotate [extracellular space] + 2.44696e-05 prot_pool pseudometabolite for unmeasured proteins [autoPACMEN] -> Orotate [periplasm]. Orotate transport via diffusion (extracellular to periplasm), encoded by ompC or ompN or ompF or phoE. MetaNetX MNXR102230.
- Orotate [periplasm] + 2.44696e-05 prot_pool pseudometabolite for unmeasured proteins [autoPACMEN] -> Orotate [extracellular space]. Orotate transport via diffusion (extracellular to periplasm), encoded by ompC or ompN or ompF or phoE. MetaNetX MNXR102230.
- Propionate (n-C3:0) [extracellular space] + 2.44696e-05 prot_pool pseudometabolite for unmeasured proteins [autoPACMEN] -> Propionate (n-C3:0) [periplasm]. Propionate transport via diffusion, encoded by ompF or phoE or ompN or ompC. MetaNetX MNXR103094.
- Propionate (n-C3:0) [periplasm] + 2.44696e-05 prot_pool pseudometabolite for unmeasured proteins [autoPACMEN] -> Propionate (n-C3:0) [extracellular space]. Propionate transport via diffusion, encoded by ompF or phoE or ompN or ompC. MetaNetX MNXR103094.
- Psicoselysine [extracellular space] + 2.44696e-05 prot_pool pseudometabolite for unmeasured proteins [autoPACMEN] -> Psicoselysine [periplasm]. Psicoselysine transporter via diffusion (extracellular), encoded by ompN or ompF or ompC or phoE. Rhea 28450, 28451; MetaNetX MNXR103228.
- Psicoselysine [periplasm] + 2.44696e-05 prot_pool pseudometabolite for unmeasured proteins [autoPACMEN] -> Psicoselysine [extracellular space]. Psicoselysine transporter via diffusion (extracellular), encoded by ompN or ompF or ompC or phoE. Rhea 28450, 28451; MetaNetX MNXR103228.
- Thymine [extracellular space] + 2.44696e-05 prot_pool pseudometabolite for unmeasured proteins [autoPACMEN] -> Thymine [periplasm]. Thymine transport via diffusion (extracellular to periplasm), encoded by ompC or phoE or ompN or ompF. MetaNetX MNXR104853.
- Thymine [periplasm] + 2.44696e-05 prot_pool pseudometabolite for unmeasured proteins [autoPACMEN] -> Thymine [extracellular space]. Thymine transport via diffusion (extracellular to periplasm), encoded by ompC or phoE or ompN or ompF. MetaNetX MNXR104853.
- Rifampin [extracellular space] -> Rifampin [periplasm]. Rifampin transport via diffusion (extracellular to periplasm), spontaneous (no gene). Rhea 35231, 35232; MetaNetX MNXR104014.
- Rifampin [periplasm] -> Rifampin [extracellular space]. Rifampin transport via diffusion (extracellular to periplasm), spontaneous (no gene). Rhea 35231, 35232; MetaNetX MNXR104014.
- Minocycline [extracellular space] + 2.44696e-05 prot_pool pseudometabolite for unmeasured proteins [autoPACMEN] -> Minocycline [periplasm]. Minocycline transport via diffusion (extracellular to periplasm), encoded by ompF or ompN or phoE or ompC. Rhea 35167, 35168; MetaNetX MNXR101582.
- Minocycline [periplasm] + 2.44696e-05 prot_pool pseudometabolite for unmeasured proteins [autoPACMEN] -> Minocycline [extracellular space]. Minocycline transport via diffusion (extracellular to periplasm), encoded by ompF or ompN or phoE or ompC. Rhea 35167, 35168; MetaNetX MNXR101582.
- Doxorubicin [extracellular space] + 2.44696e-05 prot_pool pseudometabolite for unmeasured proteins [autoPACMEN] -> Doxorubicin [periplasm]. Doxorubicin transport via diffusion (extracellular to periplasm), encoded by ompN or ompF or ompC or phoE. Rhea 35079, 35080; MetaNetX MNXR97760.
- Doxorubicin [periplasm] + 2.44696e-05 prot_pool pseudometabolite for unmeasured proteins [autoPACMEN] -> Doxorubicin [extracellular space]. Doxorubicin transport via diffusion (extracellular to periplasm), encoded by ompN or ompF or ompC or phoE. Rhea 35079, 35080; MetaNetX MNXR97760.
- Ring 1,2-epoxyphenylacetyl-CoA [cytosol] + 7.33458e-05 prot_pool pseudometabolite for unmeasured proteins [autoPACMEN] -> 2-oxepin-2(3H)-ylideneacetyl-CoA [cytosol]. Ring 1,2-epoxyphenylacetyl-CoA isomerase (oxepin-CoA forming), encoded by paaG. MetaNetX MNXR103993.
- 2-oxepin-2(3H)-ylideneacetyl-CoA [cytosol] + 7.33458e-05 prot_pool pseudometabolite for unmeasured proteins [autoPACMEN] -> Ring 1,2-epoxyphenylacetyl-CoA [cytosol]. Ring 1,2-epoxyphenylacetyl-CoA isomerase (oxepin-CoA forming), encoded by paaG. MetaNetX MNXR103993.
- Chloramphenicol [extracellular space] + 2.44696e-05 prot_pool pseudometabolite for unmeasured proteins [autoPACMEN] -> Chloramphenicol [periplasm]. Chloramphenicol transport via diffusion (extracellular to periplasm), encoded by ompN or ompC or ompF or phoE. Rhea 35287, 35288; MetaNetX MNXR96808.
- Chloramphenicol [periplasm] + 2.44696e-05 prot_pool pseudometabolite for unmeasured proteins [autoPACMEN] -> Chloramphenicol [extracellular space]. Chloramphenicol transport via diffusion (extracellular to periplasm), encoded by ompN or ompC or ompF or phoE. Rhea 35287, 35288; MetaNetX MNXR96808.
- L-alanine-L-glutamate [extracellular space] + 2.44696e-05 prot_pool pseudometabolite for unmeasured proteins [autoPACMEN] -> L-alanine-L-glutamate [periplasm]. L-alanyl-L-glutamate transport via diffusion (extracellular to periplasm), encoded by ompF or ompN or phoE or ompC. Rhea 35135, 35136; MetaNetX MNXR101005.
- L-alanine-L-glutamate [periplasm] + 2.44696e-05 prot_pool pseudometabolite for unmeasured proteins [autoPACMEN] -> L-alanine-L-glutamate [extracellular space]. L-alanyl-L-glutamate transport via diffusion (extracellular to periplasm), encoded by ompF or ompN or phoE or ompC. Rhea 35135, 35136; MetaNetX MNXR101005.
- 5-Methylthio-D-ribose [extracellular space] + 2.44696e-05 prot_pool pseudometabolite for unmeasured proteins [autoPACMEN] -> 5-Methylthio-D-ribose [periplasm]. 5-Methylthio-D-ribose transport via proton diffusion (extracellular to periplasm), encoded by ompC or ompN or ompF or phoE. Rhea 34955, 34956; MetaNetX MNXR95091.
- 5-Methylthio-D-ribose [periplasm] + 2.44696e-05 prot_pool pseudometabolite for unmeasured proteins [autoPACMEN] -> 5-Methylthio-D-ribose [extracellular space]. 5-Methylthio-D-ribose transport via proton diffusion (extracellular to periplasm), encoded by ompC or ompN or ompF or phoE. Rhea 34955, 34956; MetaNetX MNXR95091.
- L-alanine-D-glutamate [extracellular space] + 2.44696e-05 prot_pool pseudometabolite for unmeasured proteins [autoPACMEN] -> L-alanine-D-glutamate [periplasm]. L-alanyl-D-glutamate transport via diffusion (extracellular to periplasm), encoded by phoE or ompC or ompN or ompF. Rhea 35127, 35128; MetaNetX MNXR101003.
- L-alanine-D-glutamate [periplasm] + 2.44696e-05 prot_pool pseudometabolite for unmeasured proteins [autoPACMEN] -> L-alanine-D-glutamate [extracellular space]. L-alanyl-D-glutamate transport via diffusion (extracellular to periplasm), encoded by phoE or ompC or ompN or ompF. Rhea 35127, 35128; MetaNetX MNXR101003.
- 3-Hydroxypropanoate [extracellular space] + 2.44696e-05 prot_pool pseudometabolite for unmeasured proteins [autoPACMEN] -> 3-Hydroxypropanoate [periplasm]. 3-hydroxypropionate transport via diffusion (extracellular to periplasm), encoded by ompC or ompN or ompF or phoE. Rhea 34951, 34952; MetaNetX MNXR94904.
- 3-Hydroxypropanoate [periplasm] + 2.44696e-05 prot_pool pseudometabolite for unmeasured proteins [autoPACMEN] -> 3-Hydroxypropanoate [extracellular space]. 3-hydroxypropionate transport via diffusion (extracellular to periplasm), encoded by ompC or ompN or ompF or phoE. Rhea 34951, 34952; MetaNetX MNXR94904.
- Fusidic acid [extracellular space] + 2.44696e-05 prot_pool pseudometabolite for unmeasured proteins [autoPACMEN] -> Fusidic acid [periplasm]. Fusidic acid transport via diffusion (extracellular to periplasm), encoded by ompN or ompC or ompF or phoE. Rhea 35103, 35104; MetaNetX MNXR99717.
- Fusidic acid [periplasm] + 2.44696e-05 prot_pool pseudometabolite for unmeasured proteins [autoPACMEN] -> Fusidic acid [extracellular space]. Fusidic acid transport via diffusion (extracellular to periplasm), encoded by ompN or ompC or ompF or phoE. Rhea 35103, 35104; MetaNetX MNXR99717.
- Novobiocin [extracellular space] -> Novobiocin [periplasm]. Novobiocin transport via diffusion (extracellular to periplasm), spontaneous (no gene). Rhea 35175, 35176; MetaNetX MNXR102008.
- Novobiocin [periplasm] -> Novobiocin [extracellular space]. Novobiocin transport via diffusion (extracellular to periplasm), spontaneous (no gene). Rhea 35175, 35176; MetaNetX MNXR102008.
- Quinate [extracellular space] + 2.44696e-05 prot_pool pseudometabolite for unmeasured proteins [autoPACMEN] -> Quinate [periplasm]. Quinate transport via diffusion (extracellular to periplasm), encoded by phoE or ompC or ompN or ompF. Rhea 35195, 35196; MetaNetX MNXR103397.
- Quinate [periplasm] + 2.44696e-05 prot_pool pseudometabolite for unmeasured proteins [autoPACMEN] -> Quinate [extracellular space]. Quinate transport via diffusion (extracellular to periplasm), encoded by phoE or ompC or ompN or ompF. Rhea 35195, 35196; MetaNetX MNXR103397.
- (3S)-3-Hydroxyadipyl-CoA [cytosol] + NAD+ [cytosol] + 1.04183e-05 prot_pool pseudometabolite for unmeasured proteins [autoPACMEN] -> H+ [cytosol] + NADH [cytosol] + 3-Oxoadipyl-CoA [cytosol]. 3-hydroxyadipyl-CoA dehydrogenase (NAD+) (EC 1.1.1.157, 1.1.1.35), encoded by paaH. Rhea 34851, 34852; KEGG R06941; MetaNetX MNXR100555.
- H+ [cytosol] + NADH [cytosol] + 3-Oxoadipyl-CoA [cytosol] + 1.04183e-05 prot_pool pseudometabolite for unmeasured proteins [autoPACMEN] -> (3S)-3-Hydroxyadipyl-CoA [cytosol] + NAD+ [cytosol]. 3-hydroxyadipyl-CoA dehydrogenase (NAD+) (EC 1.1.1.157, 1.1.1.35), encoded by paaH. Rhea 34851, 34852; KEGG R06941; MetaNetX MNXR100555.
- (3S)-3-Hydroxyadipyl-CoA [cytosol] + 6.80443e-06 prot_pool pseudometabolite for unmeasured proteins [autoPACMEN] -> 2,3-dehydroadipyl-CoA [cytosol] + H2O [cytosol]. 2,3-dehydroadipyl-CoA hydratase (EC 4.2.1.17), encoded by paaF. Rhea 34863, 34864; MetaNetX MNXR97357.
- 2,3-dehydroadipyl-CoA [cytosol] + H2O [cytosol] + 6.80443e-06 prot_pool pseudometabolite for unmeasured proteins [autoPACMEN] -> (3S)-3-Hydroxyadipyl-CoA [cytosol]. 2,3-dehydroadipyl-CoA hydratase (EC 4.2.1.17), encoded by paaF. Rhea 34863, 34864; MetaNetX MNXR97357.
- Methanol [periplasm] -> Methanol [cytosol]. Methanol reversible transport via diffusion (periplasm), spontaneous (no gene). Rhea 34871, 34872; MetaNetX MNXR101464.
- Methanol [cytosol] -> Methanol [periplasm]. Methanol reversible transport via diffusion (periplasm), spontaneous (no gene). Rhea 34871, 34872; MetaNetX MNXR101464.
- Methanol [periplasm] + 2.44696e-05 prot_pool pseudometabolite for unmeasured proteins [autoPACMEN] -> Methanol [extracellular space]. Methanol transport via diffusion (extracellular to periplasm), encoded by ompC or ompF or ompN or phoE. Rhea 34871, 34872; MetaNetX MNXR101464.
- Methanol [extracellular space] + 2.44696e-05 prot_pool pseudometabolite for unmeasured proteins [autoPACMEN] -> Methanol [periplasm]. Methanol transport via diffusion (extracellular to periplasm), encoded by ompC or ompF or ompN or phoE. Rhea 34871, 34872; MetaNetX MNXR101464.
- Selenate [extracellular space] + 2.44696e-05 prot_pool pseudometabolite for unmeasured proteins [autoPACMEN] -> Selenate [periplasm]. Selenate transport via diffusion (extracellular to periplasm), encoded by ompC or ompN or ompF or phoE. Rhea 34887, 34888; MetaNetX MNXR104327.
- Selenate [periplasm] + 2.44696e-05 prot_pool pseudometabolite for unmeasured proteins [autoPACMEN] -> Selenate [extracellular space]. Selenate transport via diffusion (extracellular to periplasm), encoded by ompC or ompN or ompF or phoE. Rhea 34887, 34888; MetaNetX MNXR104327.
- Tetracycline [extracellular space] + 2.44696e-05 prot_pool pseudometabolite for unmeasured proteins [autoPACMEN] -> Tetracycline [periplasm]. Tetracycline transport via diffusion (extracellular to periplasm), encoded by ompN or ompF or phoE or ompC. Rhea 35239, 35240; MetaNetX MNXR104976.
- Tetracycline [periplasm] + 2.44696e-05 prot_pool pseudometabolite for unmeasured proteins [autoPACMEN] -> Tetracycline [extracellular space]. Tetracycline transport via diffusion (extracellular to periplasm), encoded by ompN or ompF or phoE or ompC. Rhea 35239, 35240; MetaNetX MNXR104976.
- Selenite [extracellular space] + 2.44696e-05 prot_pool pseudometabolite for unmeasured proteins [autoPACMEN] -> Selenite [periplasm]. Selenite transport via diffusion (extracellular to periplasm), encoded by ompC or ompN or ompF or phoE. Rhea 34891, 34892; MetaNetX MNXR104325.
- Selenite [periplasm] + 2.44696e-05 prot_pool pseudometabolite for unmeasured proteins [autoPACMEN] -> Selenite [extracellular space]. Selenite transport via diffusion (extracellular to periplasm), encoded by ompC or ompN or ompF or phoE. Rhea 34891, 34892; MetaNetX MNXR104325.
- H2O [cytosol] + NAD+ [cytosol] + Phenylacetaldehyde [cytosol] + 0.00199227 prot_pool pseudometabolite for unmeasured proteins [autoPACMEN] -> 2 H+ [cytosol] + NADH [cytosol] + Phenylacetic acid [cytosol]. Aldehyde dehydrogenase (phenylacetaldehyde, NAD) (EC 1.2.1.39, 1.2.1.5), encoded by feaB. Rhea 21392, 21393; KEGG R02536; MetaNetX MNXR95743.
- 2 H+ [cytosol] + NADH [cytosol] + Phenylacetic acid [cytosol] + 0.00199227 prot_pool pseudometabolite for unmeasured proteins [autoPACMEN] -> H2O [cytosol] + NAD+ [cytosol] + Phenylacetaldehyde [cytosol]. Aldehyde dehydrogenase (phenylacetaldehyde, NAD) (EC 1.2.1.39, 1.2.1.5), encoded by feaB. Rhea 21392, 21393; KEGG R02536; MetaNetX MNXR95743.
- Biotin [extracellular space] + 2.44696e-05 prot_pool pseudometabolite for unmeasured proteins [autoPACMEN] -> Biotin [periplasm]. Biotin transport via diffusion (extracellular to periplasm), encoded by phoE or ompC or ompN or ompF. Rhea 28458, 28459; MetaNetX MNXR96333.
- Biotin [periplasm] + 2.44696e-05 prot_pool pseudometabolite for unmeasured proteins [autoPACMEN] -> Biotin [extracellular space]. Biotin transport via diffusion (extracellular to periplasm), encoded by phoE or ompC or ompN or ompF. Rhea 28458, 28459; MetaNetX MNXR96333.
- Pyridoxal [extracellular space] + 2.44696e-05 prot_pool pseudometabolite for unmeasured proteins [autoPACMEN] -> Pyridoxal [periplasm]. Pyridoxal transport via diffusion (extracellular), encoded by ompN or ompC or ompF or phoE. Rhea 28462, 28463; MetaNetX MNXR103370.
- Pyridoxal [periplasm] + 2.44696e-05 prot_pool pseudometabolite for unmeasured proteins [autoPACMEN] -> Pyridoxal [extracellular space]. Pyridoxal transport via diffusion (extracellular), encoded by ompN or ompC or ompF or phoE. Rhea 28462, 28463; MetaNetX MNXR103370.
- Pyridoxine [extracellular space] + 2.44696e-05 prot_pool pseudometabolite for unmeasured proteins [autoPACMEN] -> Pyridoxine [periplasm]. Pyridoxine transport via diffusion (extracellular), encoded by ompN or ompC or ompF or phoE. Rhea 28470, 28471; MetaNetX MNXR103364.
- Pyridoxine [periplasm] + 2.44696e-05 prot_pool pseudometabolite for unmeasured proteins [autoPACMEN] -> Pyridoxine [extracellular space]. Pyridoxine transport via diffusion (extracellular), encoded by ompN or ompC or ompF or phoE. Rhea 28470, 28471; MetaNetX MNXR103364.
- Pyridoxamine [extracellular space] + 2.44696e-05 prot_pool pseudometabolite for unmeasured proteins [autoPACMEN] -> Pyridoxamine [periplasm]. Pyridoxamine transport via diffusion (extracellular), encoded by ompN or ompC or ompF or phoE. Rhea 28466, 28467; MetaNetX MNXR103358.
- Pyridoxamine [periplasm] + 2.44696e-05 prot_pool pseudometabolite for unmeasured proteins [autoPACMEN] -> Pyridoxamine [extracellular space]. Pyridoxamine transport via diffusion (extracellular), encoded by ompN or ompC or ompF or phoE. Rhea 28466, 28467; MetaNetX MNXR103358.
- 3-Hydroxypropanal [cytosol] + H+ [cytosol] + NADPH [cytosol] + 0.000217404 prot_pool pseudometabolite for unmeasured proteins [autoPACMEN] -> 1,3-Propanediol [cytosol] + NADP+ [cytosol]. 1,3-propanediol dehydrogenase, encoded by yqhD.
- 1,3-Propanediol [cytosol] + NADP+ [cytosol] + 0.000217404 prot_pool pseudometabolite for unmeasured proteins [autoPACMEN] -> 3-Hydroxypropanal [cytosol] + H+ [cytosol] + NADPH [cytosol]. 1,3-propanediol dehydrogenase, encoded by yqhD.
- N,N'-diacetylchitobiose [extracellular space] + 2.44696e-05 prot_pool pseudometabolite for unmeasured proteins [autoPACMEN] -> N,N'-diacetylchitobiose [periplasm]. Chitobiose transport via diffusion (extracellular to periplasm), encoded by phoE or ompF or ompC or ompN or chiP. Rhea 35051, 35052; MetaNetX MNXR96716.
- N,N'-diacetylchitobiose [periplasm] + 2.44696e-05 prot_pool pseudometabolite for unmeasured proteins [autoPACMEN] -> N,N'-diacetylchitobiose [extracellular space]. Chitobiose transport via diffusion (extracellular to periplasm), encoded by phoE or ompF or ompC or ompN or chiP. Rhea 35051, 35052; MetaNetX MNXR96716.
- H+ [cytosol] + NADH [cytosol] + Succinic semialdehyde [cytosol] + 2.60495e-05 prot_pool pseudometabolite for unmeasured proteins [autoPACMEN] -> Gamma-hydroxybutyrate [cytosol] + NAD+ [cytosol]. Gamma-hydroxybutyrate dehydrogenase (NADH) (EC 1.1.1.61), encoded by yihU. Rhea 23948, 23949; KEGG R01644; MetaNetX MNXR100140.
- Gamma-hydroxybutyrate [cytosol] + NAD+ [cytosol] + 2.60495e-05 prot_pool pseudometabolite for unmeasured proteins [autoPACMEN] -> H+ [cytosol] + NADH [cytosol] + Succinic semialdehyde [cytosol]. Gamma-hydroxybutyrate dehydrogenase (NADH) (EC 1.1.1.61), encoded by yihU. Rhea 23948, 23949; KEGG R01644; MetaNetX MNXR100140.
- Aminoacetone [cytosol] + H+ [cytosol] + NADH [cytosol] + 0.47961 prot_pool pseudometabolite for unmeasured proteins [autoPACMEN] -> 1-Aminopropan-2-ol [cytosol] + NAD+ [cytosol]. Aminopropanol dehydrogenase reversible (EC 1.1.1.75, 2.3.1.37), encoded by gldA. Rhea 16517, 16518; KEGG R03759; MetaNetX MNXR95894.
- 1-Aminopropan-2-ol [cytosol] + NAD+ [cytosol] + 0.47961 prot_pool pseudometabolite for unmeasured proteins [autoPACMEN] -> Aminoacetone [cytosol] + H+ [cytosol] + NADH [cytosol]. Aminopropanol dehydrogenase reversible (EC 1.1.1.75, 2.3.1.37), encoded by gldA. Rhea 16517, 16518; KEGG R03759; MetaNetX MNXR95894.
- Adenosine 5'-(3-{5-[(2S)-5-carbamoyl-2-hydroxy-3,4-dihydropyridin-1-yl]-5-deoxy-?-D-ribofuranosyl} dihydrogen diphosphate) [cytosol] + 0.000141117 prot_pool pseudometabolite for unmeasured proteins [autoPACMEN] -> (R)-NADHX [cytosol]. NADHX epimerase, encoded by nnr.
- (R)-NADHX [cytosol] + 0.000141117 prot_pool pseudometabolite for unmeasured proteins [autoPACMEN] -> Adenosine 5'-(3-{5-[(2S)-5-carbamoyl-2-hydroxy-3,4-dihydropyridin-1-yl]-5-deoxy-?-D-ribofuranosyl} dihydrogen diphosphate) [cytosol]. NADHX epimerase, encoded by nnr.
- (R)-NADPHX [cytosol] + 0.000141117 prot_pool pseudometabolite for unmeasured proteins [autoPACMEN] -> (S)-NADPHX [cytosol]. NADPHX epimerase, encoded by nnr.
- (S)-NADPHX [cytosol] + 0.000141117 prot_pool pseudometabolite for unmeasured proteins [autoPACMEN] -> (R)-NADPHX [cytosol]. NADPHX epimerase, encoded by nnr.
- D-Xylonate [extracellular space] + 0.000106437 prot_pool pseudometabolite for unmeasured proteins [autoPACMEN] -> D-Xylonate [periplasm]. D-xylonate transport via diffusion (extracellular), encoded by ompF or ompN or ompC.
- D-Xylonate [periplasm] + 0.000106437 prot_pool pseudometabolite for unmeasured proteins [autoPACMEN] -> D-Xylonate [extracellular space]. D-xylonate transport via diffusion (extracellular), encoded by ompF or ompN or ompC.
- Pseudouridine [extracellular space] + 0.000106437 prot_pool pseudometabolite for unmeasured proteins [autoPACMEN] -> Pseudouridine [periplasm]. Pseudouridine transport via diffusion (extracellular to periplasm), encoded by ompC or ompF or ompN or phoE.
- Pseudouridine [periplasm] + 0.000106437 prot_pool pseudometabolite for unmeasured proteins [autoPACMEN] -> Pseudouridine [extracellular space]. Pseudouridine transport via diffusion (extracellular to periplasm), encoded by ompC or ompF or ompN or phoE.
- 2,3-Dihydroxypropane-1-sulfonate [extracellular space] + 7.02359e-05 prot_pool pseudometabolite for unmeasured proteins [autoPACMEN] -> 2,3-Dihydroxypropane-1-sulfonate [periplasm]. 2,3-dihydroxypropane 1-sulfonate transport via diffusion, encoded by ompL.
- 2,3-Dihydroxypropane-1-sulfonate [periplasm] + 7.02359e-05 prot_pool pseudometabolite for unmeasured proteins [autoPACMEN] -> 2,3-Dihydroxypropane-1-sulfonate [extracellular space]. 2,3-dihydroxypropane 1-sulfonate transport via diffusion, encoded by ompL.
- FMN [periplasm] + 0.000106437 prot_pool pseudometabolite for unmeasured proteins [autoPACMEN] -> FMN [extracellular space]. FMN transport, outer membrane, encoded by ompC or ompF or phoE or ompN.
- FMN [extracellular space] + 0.000106437 prot_pool pseudometabolite for unmeasured proteins [autoPACMEN] -> FMN [periplasm]. FMN transport, outer membrane, encoded by ompC or ompF or phoE or ompN.
- Cellobiose [extracellular space] + 0.000106437 prot_pool pseudometabolite for unmeasured proteins [autoPACMEN] -> Cellobiose [periplasm]. Cellobiose transport transport via diffusion extracellular to periplasm, encoded by ompF or phoE or ompN or ompC. MetaNetX MNXR96760.
- Cellobiose [periplasm] + 0.000106437 prot_pool pseudometabolite for unmeasured proteins [autoPACMEN] -> Cellobiose [extracellular space]. Cellobiose transport transport via diffusion extracellular to periplasm, encoded by ompF or phoE or ompN or ompC. MetaNetX MNXR96760.
- NADP+ [cytosol] + Propanoyl-CoA [cytosol] + 0.000516717 prot_pool pseudometabolite for unmeasured proteins [autoPACMEN] -> H+ [cytosol] + NADPH [cytosol] + Propenoyl-CoA [cytosol]. Propanoyl-CoA:NADP+ 2-oxidoreductase (EC 1.3.1.-, 1.3.1.84), encoded by yhdH. Rhea 26454, 26455; KEGG R00919; MetaNetX MNXR102415. Closed in the default model.
- H+ [cytosol] + NADPH [cytosol] + Propenoyl-CoA [cytosol] + 0.000516717 prot_pool pseudometabolite for unmeasured proteins [autoPACMEN] -> NADP+ [cytosol] + Propanoyl-CoA [cytosol]. Propanoyl-CoA:NADP+ 2-oxidoreductase (EC 1.3.1.-, 1.3.1.84), encoded by yhdH. Rhea 26454, 26455; KEGG R00919; MetaNetX MNXR102415.
- 2 Deoxy D glucose [extracellular space] + 0.000106437 prot_pool pseudometabolite for unmeasured proteins [autoPACMEN] -> 2 Deoxy D glucose [periplasm]. 2-Deoxy-D-glucose transport via diffusion (extracellular), encoded by ompC or ompN or phoE or ompF.
- 2 Deoxy D glucose [periplasm] + 0.000106437 prot_pool pseudometabolite for unmeasured proteins [autoPACMEN] -> 2 Deoxy D glucose [extracellular space]. 2-Deoxy-D-glucose transport via diffusion (extracellular), encoded by ompC or ompN or phoE or ompF.
- Sulphoquinovose [extracellular space] + 7.02359e-05 prot_pool pseudometabolite for unmeasured proteins [autoPACMEN] -> Sulphoquinovose [periplasm]. Sulphoquinovose transport via diffusion, encoded by ompL.
- Sulphoquinovose [periplasm] + 7.02359e-05 prot_pool pseudometabolite for unmeasured proteins [autoPACMEN] -> Sulphoquinovose [extracellular space]. Sulphoquinovose transport via diffusion, encoded by ompL.
- Urate [extracellular space] + 0.000106437 prot_pool pseudometabolite for unmeasured proteins [autoPACMEN] -> Urate [periplasm]. Uric acid transport, encoded by ompF or ompC or phoE or ompN.
- Urate [periplasm] + 0.000106437 prot_pool pseudometabolite for unmeasured proteins [autoPACMEN] -> Urate [extracellular space]. Uric acid transport, encoded by ompF or ompC or phoE or ompN.
- Fluoride [periplasm] + 0.000106437 prot_pool pseudometabolite for unmeasured proteins [autoPACMEN] -> Fluoride [extracellular space]. Fluoride transport via diffusion, encoded by ompC or phoE or ompF or ompN.
- Fluoride [extracellular space] + 0.000106437 prot_pool pseudometabolite for unmeasured proteins [autoPACMEN] -> Fluoride [periplasm]. Fluoride transport via diffusion, encoded by ompC or phoE or ompF or ompN.
- L Cystine [extracellular space] + 0.000106437 prot_pool pseudometabolite for unmeasured proteins [autoPACMEN] -> L Cystine [periplasm]. L cystine transport via diffusion extracellular to periplasm, encoded by ompN or ompF or phoE or ompC. MetaNetX MNXR97004.
- L Cystine [periplasm] + 0.000106437 prot_pool pseudometabolite for unmeasured proteins [autoPACMEN] -> L Cystine [extracellular space]. L cystine transport via diffusion extracellular to periplasm, encoded by ompN or ompF or phoE or ompC. MetaNetX MNXR97004.
- Cesium ion [extracellular space] + 0.000106437 prot_pool pseudometabolite for unmeasured proteins [autoPACMEN] -> Cesium ion [periplasm]. Cesium transport via diffusion, encoded by phoE or ompF or ompC or ompN.
- Cesium ion [periplasm] + 0.000106437 prot_pool pseudometabolite for unmeasured proteins [autoPACMEN] -> Cesium ion [extracellular space]. Cesium transport via diffusion, encoded by phoE or ompF or ompC or ompN.
- Methylphosphonic acid [extracellular space] + 0.000106437 prot_pool pseudometabolite for unmeasured proteins [autoPACMEN] -> Methylphosphonic acid [periplasm]. Methylphosphonic acid transport via diffusion (extracellular to periplasm), encoded by ompC or ompF or phoE or ompN.
- Methylphosphonic acid [periplasm] + 0.000106437 prot_pool pseudometabolite for unmeasured proteins [autoPACMEN] -> Methylphosphonic acid [extracellular space]. Methylphosphonic acid transport via diffusion (extracellular to periplasm), encoded by ompC or ompF or phoE or ompN.
- 1-O-methyl-Beta-D-glucuronate [extracellular space] + 0.000106437 prot_pool pseudometabolite for unmeasured proteins [autoPACMEN] -> 1-O-methyl-Beta-D-glucuronate [periplasm]. 1-O-methyl-Beta-D-glucuronate via diffusion (extracellular), encoded by ompC or ompN or phoE or ompF.
- 1-O-methyl-Beta-D-glucuronate [periplasm] + 0.000106437 prot_pool pseudometabolite for unmeasured proteins [autoPACMEN] -> 1-O-methyl-Beta-D-glucuronate [extracellular space]. 1-O-methyl-Beta-D-glucuronate via diffusion (extracellular), encoded by ompC or ompN or phoE or ompF.
- (2R,4S)-2-methyl-2,3,3,4-tetrahydroxytetrahydrofuran [extracellular space] + 0.000106437 prot_pool pseudometabolite for unmeasured proteins [autoPACMEN] -> (2R,4S)-2-methyl-2,3,3,4-tetrahydroxytetrahydrofuran [periplasm]. Ai2 transport, outer membrane, encoded by phoE or ompC or ompF or ompN.
- (2R,4S)-2-methyl-2,3,3,4-tetrahydroxytetrahydrofuran [periplasm] + 0.000106437 prot_pool pseudometabolite for unmeasured proteins [autoPACMEN] -> (2R,4S)-2-methyl-2,3,3,4-tetrahydroxytetrahydrofuran [extracellular space]. Ai2 transport, outer membrane, encoded by phoE or ompC or ompF or ompN.
- 3-Dehydroshikimate [cytosol] + H+ [cytosol] + NADPH [cytosol] + 0.000161272 prot_pool pseudometabolite for unmeasured proteins [autoPACMEN] -> NADP+ [cytosol] + Shikimate [cytosol]. SHK3Dr_reverse_TG_forward, encoded by ydiB. Closed in the default model.
- NADP+ [cytosol] + Shikimate [cytosol] + 0.000161272 prot_pool pseudometabolite for unmeasured proteins [autoPACMEN] -> 3-Dehydroshikimate [cytosol] + H+ [cytosol] + NADPH [cytosol]. SHK3Dr_reverse_TG_reverse, encoded by ydiB.